One subsystem of output_pathwaytools_IAI1 (PaulineGHG/aucomana), a genome-scale metabolic model of an organism or community that the file does not name: 3 reactions and 4 genes.

1. cryptic adenine deaminase
   H+ + adenine + H2O => ammonium + hypoxanthine  (cytosol)
   Genes: ECIAI1_3841

2. hypoxanthine phosphoribosyltransferase
   hypoxanthine + 5-phospho-α-D-ribose 1-diphosphate => IMP + diphosphate  (cytosol)
   Genes: (ECIAI1_0277) or (ECIAI1_0123)

3. adenine phosphoribosyltransferase
   adenine + 5-phospho-α-D-ribose 1-diphosphate => AMP + diphosphate  (cytosol)
   Genes: ECIAI1_0472

Subsystem: adenine salvage